Organism: Bos taurus
Category: Metabolic
Propagated by homology from PW025052

Summary:
A triglyceride (TG, triacylglycerol, TAG, or triacylglyceride) is an ester derived from glycerol and three fatty acids. Triglycerides are the main constituents of body fat in humans and other animals, as well as vegetable fat. They are also present in the blood to enable the bidirectional transference of adipose fat and blood glucose from the liver, and are a major component of human skin oils (Wikipedia). De novo biosynthesis of triglycerides is also known as the phosphatidic acid pathway, and it is mainly associated with the liver and adipose tissue. All membrane-localized enzymes are coloured dark green in the image. First, dihydroxyacetone phosphate (or glycerone phosphate) from glycolysis is used by the cytosolic enzyme glycerol-3-phosphate dehydrogenase [NAD(+)] to synthesize sn-glycerol 3-phosphate. Second, the mitochondrial outer membrane enzyme glycerol-3-phosphate acyltransferase esterifies an acyl-group to the sn-1 position of sn-glycerol 3-phosphate to form 1-acyl-sn-glycerol 3-phosphate (lysophosphatidic acid or LPA). The next three steps are localized to the endoplasmic reticulum membrane. The enzyme 1-acyl-sn-glycerol-3-phosphate acyltransferase converts LPA into phosphatidic acid (1,2-diacyl-sn-glycerol 3-phosphate) by esterifying an acyl-group to the sn-2 position of the glycerol backbone. Next, magnesium-dependent phosphatidate phosphatase catalyzes the conversion of phosphatidic acid into diacylglycerol. Last, the enzyme diacylglycerol O-acyltransferase synthesizes triacylglycerol from diacylglycerol and a fatty acyl-CoA.

Proteins:
Glycerol-3-phosphate dehydrogenase [NAD(+)], cytoplasmic (GPD1, Q5EA88); Dihydroxyacetone phosphate acyltransferase (GNPAT, A4IF87); Lipin 1 (LPIN1, E1BPE8); Diacylglycerol O-acyltransferase 1 (DGAT1, Q8MK44); 1-acyl-sn-glycerol-3-phosphate acyltransferase alpha (AGPAT1, Q95JH2)

Metabolites:
Coenzyme A; DG(18:2(9Z,12Z)/20:0/0:0); Dihydroxyacetone phosphate; Docosahexaenoyl-CoA; Eicosanoyl-CoA; Glycerol 3-phosphate; Hydrogen Ion; LPA(18:2(9Z,12Z)/0:0); Linoleoyl-CoA; NAD; NADH; PA(18:2(9Z,12Z)/20:0); Phosphate; TG(18:2(9Z,12Z)/20:0/22:6(4Z,7Z,10Z,13Z,16Z,19Z)); Water

Steps:
1. NADH + Dihydroxyacetone phosphate + Hydrogen Ion => NAD + Glycerol 3-phosphate; catalysed by Glycerol-3-phosphate dehydrogenase [NAD(+)], cytoplasmic (GPD1)
2. Linoleoyl-CoA + Glycerol 3-phosphate => Coenzyme A + LPA(18:2(9Z,12Z)/0:0); catalysed by Dihydroxyacetone phosphate acyltransferase (GNPAT)
3. Transport: LPA(18:2(9Z,12Z)/0:0) [Mitochondrial Outer Membrane] => LPA(18:2(9Z,12Z)/0:0) [Endoplasmic Reticulum Membrane]
4. Eicosanoyl-CoA + LPA(18:2(9Z,12Z)/0:0) => Coenzyme A + PA(18:2(9Z,12Z)/20:0); catalysed by 1-acyl-sn-glycerol-3-phosphate acyltransferase alpha (AGPAT1)
5. PA(18:2(9Z,12Z)/20:0) + Water => DG(18:2(9Z,12Z)/20:0/0:0) + Phosphate; catalysed by Lipin 1 (LPIN1)
6. Docosahexaenoyl-CoA + DG(18:2(9Z,12Z)/20:0/0:0) => Coenzyme A + TG(18:2(9Z,12Z)/20:0/22:6(4Z,7Z,10Z,13Z,16Z,19Z)); catalysed by Diacylglycerol O-acyltransferase 1 (DGAT1)

Linked pathways:
Glycolysis via Dihydroxyacetone phosphate

References:
PMID 8944226

Pathway: De Novo Triacylglycerol Biosynthesis TG(18:2(9Z,12Z)/20:0/22:6(4Z,7Z,10Z,13Z,16Z,19Z)) (SMP0075472, PW076488)